One subsystem of filtered-Reactions.tbl (DriesClose/Validation-PaRMMoSaHN), a genome-scale metabolic model of an organism or community that the file does not name: 42 reactions and 14 genes.

- D-Glucose + ATP -> H+ + ADP + D-glucose-6-phosphate in the cytosol. ATP:D-glucose 6-phosphotransferase (EC 2.7.1.1, 2.7.1.2), encoded by EABAIN_11245.
- D-glucose-6-phosphate <-> D-fructose-6-phosphate in the cytosol. D-glucose-6-phosphate aldose-ketose-isomerase (EC 5.3.1.9), encoded by EABAIN_11900.
- ATP + D-fructose-6-phosphate -> H+ + ADP + D-fructose-1,6-bisphosphate in the cytosol. ATP:D-fructose-6-phosphate 1-phosphotransferase (EC 2.7.1.11), encoded by EABAIN_07175.
- D-fructose-1,6-bisphosphate <-> Glycerone-phosphate + Glyceraldehyde3-phosphate in the cytosol. D-fructose-1,6-bisphosphate D-glyceraldehyde-3-phosphate-lyase (glycerone-phosphate-forming) (EC 4.1.2.13, 4.1.2.7), encoded by EABAIN_10665.
- Glyceraldehyde3-phosphate <-> Glycerone-phosphate in the cytosol. D-glyceraldehyde-3-phosphate aldose-ketose-isomerase (EC 5.3.1.1), encoded by EABAIN_06045.
- Sedoheptulose 1,7-bisphosphate <-> Glycerone-phosphate + D-Erythrose4-phosphate in the cytosol. Sedoheptulose 1,7-bisphosphate D-glyceraldehyde-3-phosphate-lyase (EC 4.1.2.13, 4.1.2.7), encoded by EABAIN_10665.
- D-fructose-1-phosphate <-> Glycerone-phosphate + D-Glyceraldehyde in the cytosol. D-Fructose 1-phosphate D-glyceraldehyde-3-phosphate-lyase (EC 4.1.2.13, 4.1.2.7), encoded by EABAIN_10665.
- 1,6-di-O-phosphonato-beta-D-fructofuranose <-> Glycerone-phosphate + Glyceraldehyde3-phosphate in the cytosol. beta-D-fructose-1,6-bisphosphate D-glyceraldehyde-3-phosphate-lyase (glycerone-phosphate-forming) (EC 4.1.2.13, 4.1.2.7), encoded by EABAIN_10665.
- Phosphate + NAD + Glyceraldehyde3-phosphate <-> H+ + NADH + 1,3-Bisphospho-D-glycerate in the cytosol. D-Glyceraldehyde-3-phosphate:NAD+ oxidoreductase(phosphorylating) (EC 1.2.1.12), encoded by EABAIN_02735 or EABAIN_12315.
- ATP + 3-Phosphoglycerate <-> ADP + 1,3-Bisphospho-D-glycerate in the cytosol. ATP:3-phospho-D-glycerate 1-phosphotransferase (EC 2.7.2.3), encoded by EABAIN_01415.
- CTP + D-fructose-6-phosphate -> H+ + CDP + D-fructose-1,6-bisphosphate in the cytosol. CTP:D-fructose-6-phosphate 1-phosphotransferase (EC 2.7.1.11), encoded by EABAIN_07175.
- H+ + Phosphoenolpyruvate + CDP -> Pyruvate + CTP in the cytosol. CTP:pyruvate 2-O-phosphotransferase (EC 2.7.1.40), encoded by EABAIN_07170.
- CTP + Sedoheptulose7-phosphate -> H+ + CDP + Sedoheptulose 1,7-bisphosphate in the cytosol. CTP:Sedoheptulose 7-phosphate 1-phosphotransferase (EC 2.7.1.11), encoded by EABAIN_07175.
- CTP + D-Tagatose 6-phosphate -> H+ + CDP + D-Tagatose 1,6-biphosphate in the cytosol. CTP:D-Tagatose 6-phosphate 1-phosphotransferase (EC 2.7.1.11), encoded by EABAIN_07175.
- CTP + 6-O-phosphonato-beta-D-fructofuranose -> H+ + CDP + 1,6-di-O-phosphonato-beta-D-fructofuranose in the cytosol. CTP:D-fructose-6-phosphate 1-phosphotransferase (EC 2.7.1.11), encoded by EABAIN_07175.
- UTP + D-fructose-6-phosphate -> H+ + UDP + D-fructose-1,6-bisphosphate in the cytosol. UTP:D-fructose-6-phosphate 1-phosphotransferase (EC 2.7.1.11), encoded by EABAIN_07175.
- ITP + D-fructose-6-phosphate -> H+ + IDP + D-fructose-1,6-bisphosphate in the cytosol. ITP:D-fructose-6-phosphate 1-phosphotransferase (EC 2.7.1.11), encoded by EABAIN_07175.
- H+ + Phosphoenolpyruvate + IDP -> Pyruvate + ITP in the cytosol. ITP:pyruvate 2-O-phosphotransferase (EC 2.7.1.40), encoded by EABAIN_07170.
- ITP + Sedoheptulose7-phosphate -> H+ + IDP + Sedoheptulose 1,7-bisphosphate in the cytosol. ITP:Sedoheptulose 7-phosphate 1-phosphotransferase (EC 2.7.1.11), encoded by EABAIN_07175.
- ITP + D-Tagatose 6-phosphate -> H+ + IDP + D-Tagatose 1,6-biphosphate in the cytosol. ITP:D-Tagatose 6-phosphate 1-phosphotransferase (EC 2.7.1.11), encoded by EABAIN_07175.
- ITP + 6-O-phosphonato-beta-D-fructofuranose -> H+ + IDP + 1,6-di-O-phosphonato-beta-D-fructofuranose in the cytosol. ITP:D-fructose-6-phosphate 1-phosphotransferase (EC 2.7.1.11), encoded by EABAIN_07175.
- beta-D-Glucose 6-phosphate <-> D-fructose-6-phosphate in the cytosol. beta-D-Glucose 6-phosphate ketol-isomerase (EC 5.3.1.9), encoded by EABAIN_11900.
- D-glucose-6-phosphate <-> beta-D-Glucose 6-phosphate in the cytosol. alpha-D-Glucose 6-phosphate ketol-isomerase (EC 5.3.1.9), encoded by EABAIN_11900.
- 2-Phospho-D-glycerate <-> H2O + Phosphoenolpyruvate in the cytosol. 2-phospho-D-glycerate hydro-lyase (phosphoenolpyruvate-forming) (EC 4.2.1.11), encoded by EABAIN_01580 or EABAIN_03285.
- H+ + ADP + Phosphoenolpyruvate -> Pyruvate + ATP in the cytosol. ATP:pyruvate 2-O-phosphotransferase (EC 2.7.1.40), encoded by EABAIN_07170.
- H+ + Phosphoenolpyruvate + GDP -> Pyruvate + GTP in the cytosol. GTP:pyruvate 2-O-phosphotransferase (EC 2.7.1.40), encoded by EABAIN_07170.
- H+ + UDP + Phosphoenolpyruvate -> Pyruvate + UTP in the cytosol. UTP:pyruvate 2-O-phosphotransferase (EC 2.7.1.40), encoded by EABAIN_07170.
- UTP + Sedoheptulose7-phosphate -> H+ + UDP + Sedoheptulose 1,7-bisphosphate in the cytosol. UTP:Sedoheptulose 7-phosphate 1-phosphotransferase (EC 2.7.1.11), encoded by EABAIN_07175.
- UTP + D-Tagatose 6-phosphate -> H+ + UDP + D-Tagatose 1,6-biphosphate in the cytosol. UTP:D-Tagatose 6-phosphate 1-phosphotransferase (EC 2.7.1.11), encoded by EABAIN_07175.
- UTP + 6-O-phosphonato-beta-D-fructofuranose -> H+ + UDP + 1,6-di-O-phosphonato-beta-D-fructofuranose in the cytosol. UTP:D-fructose-6-phosphate 1-phosphotransferase (EC 2.7.1.11), encoded by EABAIN_07175.
- H+ + Phosphoenolpyruvate + dADP -> Pyruvate + dATP in the cytosol. dATP:pyruvate 2-O-phosphotransferase (EC 2.7.1.40), encoded by EABAIN_07170.
- H+ + Phosphoenolpyruvate + dGDP -> Pyruvate + dGTP in the cytosol. dGTP:pyruvate 2-O-phosphotransferase (EC 2.7.1.40), encoded by EABAIN_07170.
- H+ + Phosphoenolpyruvate + NDP -> Pyruvate + NTP in the cytosol. NTP:pyruvate O2-phosphotransferase (EC 2.7.1.40), encoded by EABAIN_07170.
- H2O + DPG -> Phosphate + 2 H+ + 3-Phosphoglycerate in the cytosol. 2,3-bisphospho-D-glycerate 2-phosphohydrolase (EC 5.4.2.11, 3.1.3.13), encoded by EABAIN_01905.
- 2-Phospho-D-glycerate <-> 3-Phosphoglycerate in the cytosol. 2-Phospho-D-glycerate 2,3-phosphomutase (EC 5.4.2.11, 3.1.3.13), encoded by EABAIN_01905.
- beta-D-Glucose + ATP -> H+ + ADP + beta-D-Glucose 6-phosphate in the cytosol. ATP:beta-D-glucose 6-phosphotransferase (EC 2.7.1.1, 2.7.1.2), encoded by EABAIN_11245.
- ATP + Sedoheptulose7-phosphate -> H+ + ADP + Sedoheptulose 1,7-bisphosphate in the cytosol. ATP:Sedoheptulose 7-phosphate 1-phosphotransferase (EC 2.7.1.11), encoded by EABAIN_07175.
- ATP + D-Tagatose 6-phosphate -> H+ + ADP + D-Tagatose 1,6-biphosphate in the cytosol. ATP:D-tagatose-6-phosphate 1-phosphotransferase (EC 2.7.1.11), encoded by EABAIN_05465 or EABAIN_07175 or EABAIN_12520.
- 3-Phospho-D-erythronate <-> H2O + Phosphoenol-4-deoxy-3-tetrulosonate in the cytosol. 3-Phospho-D-erythronate hydro-lyase (EC 4.2.1.11), encoded by EABAIN_01580 or EABAIN_03285.
- ATP + ALPHA-D-GLUCOSE -> H+ + ADP + 6-O-phosphonato-alpha-D-glucopyranose in the cytosol. ATP:alpha-D-glucose 6-phosphotransferase (EC 2.7.1.1, 2.7.1.2), encoded by EABAIN_11245.
- 6-O-phosphonato-alpha-D-glucopyranose <-> 6-O-phosphonato-beta-D-fructofuranose in the cytosol. alpha-D-Glucose 6-phosphate ketol-isomerase (EC 5.3.1.9), encoded by EABAIN_11900.
- ATP + 6-O-phosphonato-beta-D-fructofuranose -> H+ + ADP + 1,6-di-O-phosphonato-beta-D-fructofuranose in the cytosol. ATP:D-fructose-6-phosphate 1-phosphotransferase (EC 2.7.1.11), encoded by EABAIN_07175.

Genes: EABAIN_07170, EABAIN_11245, EABAIN_01580, EABAIN_03285, EABAIN_07175, EABAIN_11900, EABAIN_06045, EABAIN_02735, EABAIN_12315, EABAIN_10665, EABAIN_01415, EABAIN_01905, EABAIN_05465, EABAIN_12520

Subsystem: glycolysis III (from glucose)